CMP-legionaminate biosynthesis I in an organism or community that the file does not name
Subsystem of Cecum.out.p_ctg.gfa.seq.fa.len.circular.fa.085 (ParkinsonLab/ChickenGIT_modeling), a genome-scale metabolic model of an organism or community that the file does not name. It holds 3 reactions and 2 genes.

reaction | equation | compartment | EC | gene rule | PMID
L-glutamine:D-fructose-6-phosphate isomerase (deaminating) | L-Glutamine + D-fructose-6-phosphate <-> L-Glutamate + D-Glucosamine phosphate | cytosol | 2.6.1.16, 5.3.1.19 | Cecum_out_p_ctg_gfa_seq_fa_len_circular__501281_499506 | -
L-glutamine:D-fructose-6-phosphate isomerase (deaminating) | L-Glutamine + 6-O-phosphonato-beta-D-fructofuranose <-> L-Glutamate + D-Glucosamine phosphate | cytosol | 2.6.1.16, 5.3.1.19 | Cecum_out_p_ctg_gfa_seq_fa_len_circular__501281_499506 | -
D-Glucosamine 1-phosphate 1,6-phosphomutase | D-Glucosamine1-phosphate <-> D-Glucosamine phosphate | cytosol | 5.4.2.10 | Cecum_out_p_ctg_gfa_seq_fa_len_circular__375204_373900 | -